Cardiolipin Biosynthesis CL(14:0/15:1(9Z)/18:1(9Z)/25:1(9Z)) (SMP0008090, PW008948)

Organism: Saccharomyces cerevisiae
Category: Metabolite Pathway / Metabolic

Description
The biosynthesis of cardiolipin (CL) begins in the endoplasmic reticulum. Glycerone phosphate interacts with an NADPH resulting in the release of NADP and glycerol 3-phosphate. Glycerol 3-phosphate reacts with glycerol-3-phosphate O-acyltransferase resulting in the release of 1-acyl-sn-glycerol 3-phosphate (lysophosphatidic acid or LysoPA). The resulting compound reacts with an acyl-CoA via lysophosphatidate acyltransferase, resulting in the release of a phosphatidic acid (PA or 1,2-diacyl-sn-glycerol 3-phosphate). Phosphatidic acid is transported to the mitochondrial outer membrane. Once in, it gets transported into the mitochondrial inner membrane. The phosphatidic acid reacts with cytidine triphosphate through a phosphatidate cytidyltransferase resulting in the release of a CDP-diacylglycerol (CDP-DG). The resulting compound reacts with a glycerol 3-phosphate through a CDP-diacylglycerol-glycerol-3-phosphate 3-phosphatidyltransferase resulting in the release of cytidine monophosphate and phosphatidylglycerophosphate (PGP). PGP reacts with phosphatidylglycerophosphatase GEP4 resulting in the release of phosphatidylglycerol (PG). PG reacts with a CDP-DG through a cardiolipin synthase resulting in the release of CL and cytidine monophosphate. Cardiolipin remodelling begins with the removal of an acyl chain to form 1-monolysocardiolipin (1-MLCL) via the lipase Cld1p. This is followed by the enzyme Taz1p transferring an acyl chain from a phospholipid (e.g. phosphatidylcholine) to reform cardiolipin.

Proteins
Glycerol-3-phosphate O-acyltransferase 2 (GPT2, P36148); Glycerol-3-phosphate O-acyltransferase 1 (SCT1, P32784); acyl-CoA:lyso-phospholipid acyltransferase (ALE1, Q08548); Probable 1-acyl-sn-glycerol-3-phosphate acyltransferase (SLC1, P33333); Lipase 4 (TGL4, P36165); Lysophosphatidic acid:oleoyl-CoA acyltransferase 1 (LOA1, Q06508); Lipase 5 (TGL5, Q12043); CDP-diacylglycerol--glycerol-3-phosphate 3-phosphatidyltransferase (PGS1, P25578); Phosphatidate cytidylyltransferase, mitochondrial (TAM41, P53230); Phosphatidylglycerophosphatase GEP4, mitochondrial (GEP4, P38812); Protein UPS1, mitochondrial (UPS1, Q05776); Mitochondrial distribution and morphology protein 34 (MDM34, P53083); Phosphatidate cytidylyltransferase (CDS1, P38221); Mitochondrial distribution and morphology protein 35 (MDM35, O60200); Maintenance of mitochondrial morphology protein 1 (MMM1, P41800); Mitochondrial distribution and morphology protein 10 (MDM10, P18409); Mitochondrial distribution and morphology protein 12 (MDM12, Q92328); Cardiolipin synthase (CMP-forming) (CRD1, Q07560); lipase Cldp1 (CENPK1137D_3078, N1P9W4); transacylase Taz1p (CENPK1137D_1833, N1NWI7)

Metabolites
(2E)-Hexadecenoyl-CoA; 1-MLCL(0:0/16:0/16:0/16:0); 1-palmitoylglycerol 3-phosphate; 2-MLCL(16:0/16:0/16:0/0:0); CDP-DG(14:0/15:1(9Z)); CDP-DG(18:1(9Z)/25:1(9Z)); CL(14:0/15:1(9Z)/18:1(9Z)/25:1(9Z)); Coenzyme A; Cytidine monophosphate; Cytidine triphosphate; Glycerol 3-phosphate; Glycerone phosphate; Hydrogen Ion; NADP; NADPH; PA(14:0/15:1(9Z)); PG(16:0/16:0); PGP(16:0/16:0); Palmityl-CoA; Phosphate; Pyrophosphate; Water

Reactions
1. Hydrogen Ion + Glycerone phosphate + NADPH => NADP + Glycerol 3-phosphate
2. (2E)-Hexadecenoyl-CoA + Glycerol 3-phosphate => Coenzyme A + 1-palmitoylglycerol 3-phosphate; catalysed by Glycerol-3-phosphate O-acyltransferase (GPT2, SCT1)
3. Palmityl-CoA + 1-palmitoylglycerol 3-phosphate => Coenzyme A + PA(14:0/15:1(9Z)); catalysed by oleoyl-CoA: lysophosphatidate acyltransferase (LOA1, ALE1, TGL4, SLC1, TGL5)
4. Transport: PA(14:0/15:1(9Z)) [Mitochondrial Outer Membrane] => PA(14:0/15:1(9Z)) [Inner Membrane]; transporter: Ups1/Mdm35p heterodimer (UPS1, MDM35)
5. Transport: PA(14:0/15:1(9Z)) [Endoplasmic Reticulum] => PA(14:0/15:1(9Z)) [Mitochondrial Outer Membrane]; transporter: ERMES COMPLEX (MMM1, MDM12, MDM10, MDM34)
6. Cytidine triphosphate + PA(14:0/15:1(9Z)) + Hydrogen Ion => CDP-DG(14:0/15:1(9Z)) + Pyrophosphate; catalysed by Phosphatidate cytidylyltransferase (CDS1, TAM41); EC 2.7.7.41
7. CDP-DG(14:0/15:1(9Z)) + Glycerol 3-phosphate => Cytidine monophosphate + PGP(16:0/16:0) + Hydrogen Ion; catalysed by CDP-diacylglycerol--glycerol-3-phosphate 3-phosphatidyltransferase (PGS1); EC 2.7.8.5
8. Water + PGP(16:0/16:0) => PG(16:0/16:0) + Phosphate; catalysed by Phosphatidylglycerophosphatase GEP4, mitochondrial (GEP4); EC 3.1.3.27
9. CDP-DG(18:1(9Z)/25:1(9Z)) + PG(16:0/16:0) => Cytidine monophosphate + CL(14:0/15:1(9Z)/18:1(9Z)/25:1(9Z)) + Hydrogen Ion; catalysed by Cardiolipin synthase (CMP-forming) (CRD1); EC 2.7.8.41
10. CL(14:0/15:1(9Z)/18:1(9Z)/25:1(9Z)) => CL(14:0/15:1(9Z)/18:1(9Z)/25:1(9Z)) (the change is not specified)
11. CL(14:0/15:1(9Z)/18:1(9Z)/25:1(9Z)) => 1-MLCL(0:0/16:0/16:0/16:0); catalysed by lipase Cldp1 (CENPK1137D_3078)
12. 1-MLCL(0:0/16:0/16:0/16:0) => 2-MLCL(16:0/16:0/16:0/0:0)
13. 2-MLCL(16:0/16:0/16:0/0:0) => 2-MLCL(16:0/16:0/16:0/0:0) (the change is not specified)
14. 2-MLCL(16:0/16:0/16:0/0:0) => CL(14:0/15:1(9Z)/18:1(9Z)/25:1(9Z)); catalysed by transacylase Taz1p (CENPK1137D_1833)

References
PMID 8196651, PMID 7961476, PMID 15210723, PMID 7476212, PMID 8789261, PMID 9169874, PMID 11544256, PMID 8196765, PMID 24374639, PMID 7608137, PMID 1332308, PMID 8972579, PMID 8203164